Serinicoccus-marinus (paromita98/RECONSTRUCTION-OF-GENOME-SCALE-METABOLIC-MODEL): nitrate reduction X (dissimilatory, periplasmic)
Organism: Serinicoccus marinus
11 reactions and 1 gene.

1. sn-glycerol 3-phosphate:ubiquinone-8 oxidoreductase, EC 1.1.5.3
   Glycerol-3-phosphate + Ubiquinone-8 -> Glycerone-phosphate + Ubiquinol-8  (cytosol)

2. glycerol-3-phosphate dehydrogenase (menaquinone-8), EC 1.1.5.3
   Glycerol-3-phosphate + Menaquinone 8 -> Glycerone-phosphate + Menaquinol 8  (cytosol)

3. anaerobic glycerol-3-phosphate dehydrogenase, EC 1.1.5.3
   Glycerol-3-phosphate + 2-Demethylmenaquinone 8 -> Glycerone-phosphate + 2-Demethylmenaquinol 8  (cytosol)

4. ubiquinol---cytochrome-c reductase, EC 7.1.1.8, 1.10.2.2
   2 Cytochrome c3+ [extracellular space] + Ubiquinol-8 [extracellular space] -> 2 H+ [cytosol] + 2 Cytochrome c2+ [extracellular space] + Ubiquinone-8 [extracellular space]
   Genes: NZ_CP043808_1_1119007_1120410

5. cytochrome-c reductase (ubiquinol8: 4 protons translocated), EC 7.1.1.8, 1.10.2.2
   2 Cytochrome c3+ [cytosol] + Ubiquinol-8 [cytosol] -> 2 Cytochrome c2+ [cytosol] + 2 H+ [extracellular space] + Ubiquinone-8 [cytosol]
   Genes: NZ_CP043808_1_1119007_1120410

6. cytochrome-c reductase (menaquinol 7: 3 protons), EC 7.1.1.8, 1.10.2.2
   H+ [cytosol] + 2 Cytochrome c3+ [cytosol] + mql7 [cytosol] <-> 2 Cytochrome c2+ [cytosol] + 3 H+ [extracellular space] + Menaquinone 7 [cytosol]
   Genes: NZ_CP043808_1_1119007_1120410

7. glycerol-3-phosphate dehydrogenase (menaquinone 7), EC 1.1.5.3
   Glycerol-3-phosphate + Menaquinone 7 -> Glycerone-phosphate + mql7  (cytosol)

8. glycerol-3-phosphate dehydrogenase (methylmenaquinone 7), EC 1.1.5.3
   Glycerol-3-phosphate + methylmenaquinone 7 -> Glycerone-phosphate + methymenaquinol 7  (cytosol)

9. sn-glycerol 3-phosphate:quinone oxidoreductase, EC 1.1.5.3
   Glycerol-3-phosphate + Chinone -> Glycerone-phosphate + Quinol  (cytosol)

10. Ubiquinol:ferricytochrome-c oxidoreductase, EC 7.1.1.8, 1.10.2.2
   2 Cytochrome c3+ + QH2 -> 2 H+ + 2 Cytochrome c2+ + Q  (cytosol)
   Genes: NZ_CP043808_1_1119007_1120410

11. sn-glycerol 3-phosphate:ubiquinone oxidoreductase, EC 1.1.5.3
   Glycerol-3-phosphate + Q -> Glycerone-phosphate + QH2  (cytosol)